One subsystem of AraGEM2010_copy (LucianaMartins26/DielModels), a genome-scale metabolic model of Arabidopsis thaliana: 14 reactions and 6 genes.
The model file names no subsystems; reactions are grouped by the subsystem or pathway that their identifiers have in BiGG, VMH, KEGG or MetaCyc, so a group may be only a fragment of its pathway.

reaction | equation | compartment | EC | gene rule | PMID
ubiquitin thiolesterase otubain-like protein | Holo-[carboxylase] => N6-D-Biotinyl-L-lysine + Peptide | c_Day | - | AT1G28120 or CSN5B or AT5G27430 | -
ubiquitin thiolesterase otubain-like protein | Holo-[carboxylase] => N6-D-Biotinyl-L-lysine + Peptide | c_Night | - | AT1G28120 or CSN5B or AT5G27430 | -
biotin synthase (BioB) (BIO2) | Dethiobiotin => Biotin_c | c_Day | - | - | -
dethiobiotin synthetase | 7,8-Diaminononanoate + ATP_c + CO2_c => ADP_c + Dethiobiotin + Orthophosphate_c | c_Day | - | - | -
Dethiobiotin:sulfur sulfurtransferase | Dethiobiotin + 2 S-Adenosyl-L-methionine => 2 5'-Deoxyadenosine + Biotin_c + 2 L-Methionine | c_Day | - | BIO2 | -
aminotransferase class-III family | 8-Amino-7-oxononanoate + S-Adenosyl-L-methionine => 7,8-Diaminononanoate + S-Adenosyl-4-methylthio-2-oxobutanoate | c_Day | - | BIO1 | -
6-carboxyhexanoate--CoA ligase | ATP_c + CoA_c => 6-Carboxyhexanoyl-CoA + AMP_c + Pyrophosphate_c | c_Day | - | - | -
8-amino-7-oxononanoate synthase | 6-Carboxyhexanoyl-CoA + L-Alanine_c => 8-Amino-7-oxononanoate + CO2_c + CoA_c | c_Day | - | BIOF | -
biotin synthase (BioB) (BIO2) | Dethiobiotin => Biotin_c | c_Night | - | - | -
dethiobiotin synthetase | 7,8-Diaminononanoate + ATP_c + CO2_c => ADP_c + Dethiobiotin + Orthophosphate_c | c_Night | - | - | -
Dethiobiotin:sulfur sulfurtransferase | Dethiobiotin + 2 S-Adenosyl-L-methionine => 2 5'-Deoxyadenosine + Biotin_c + 2 L-Methionine | c_Night | - | BIO2 | -
aminotransferase class-III family | 8-Amino-7-oxononanoate + S-Adenosyl-L-methionine => 7,8-Diaminononanoate + S-Adenosyl-4-methylthio-2-oxobutanoate | c_Night | - | BIO1 | -
6-carboxyhexanoate--CoA ligase | ATP_c + CoA_c => 6-Carboxyhexanoyl-CoA + AMP_c + Pyrophosphate_c | c_Night | - | - | -
8-amino-7-oxononanoate synthase | 6-Carboxyhexanoyl-CoA + L-Alanine_c => 8-Amino-7-oxononanoate + CO2_c + CoA_c | c_Night | - | BIOF | -

Subsystem: Biotin metabolism